A KEGG organism pathway
Organism: Archaeoglobus fulgidus DSM 4304 (Prokaryotes > Archaea > Methanobacteriota > Archaeoglobus)
Genes are placed on KEGG's reference pathway by orthology. The organism may not use every step.

Reaction sequence 1
(1) L-Glutamine => Carbamoyl phosphate. 2 ATP + L-Glutamine + HCO3- + H2O <=> 2 ADP + Orthophosphate + L-Glutamate + Carbamoyl phosphate (R00575, EC 6.3.5.5). Catalysed by carbamoyl-phosphate synthase large subunit: AF_1274; carbamoyl-phosphate synthase small subunit: AF_1273.
(2) Carbamoyl phosphate => N-Carbamoyl-L-aspartate. Carbamoyl phosphate + L-Aspartate <=> Orthophosphate + N-Carbamoyl-L-aspartate (R01397, EC 2.1.3.2). Catalysed by aspartate carbamoyltransferase catalytic subunit: AF_0106; aspartate carbamoyltransferase regulatory subunit: AF_0107.
(3) N-Carbamoyl-L-aspartate => (S)-Dihydroorotate. (S)-Dihydroorotate + H2O <=> N-Carbamoyl-L-aspartate (R01993, EC 3.5.2.3). Catalysed by dihydroorotase: AF_2250.
(4) (S)-Dihydroorotate => Orotate. (S)-Dihydroorotate + NAD+ <=> Orotate + H+ + NADH (R01869, EC 1.3.1.14). Catalysed by dihydroorotate dehydrogenase electron transfer subunit: AF_0528; dihydroorotate dehydrogenase (NAD+) catalytic subunit: AF_0745.
(5) Orotate + 5-Phospho-alpha-D-ribose 1-diphosphate => Orotidine 5'-phosphate. Orotidine 5'-phosphate + Diphosphate <=> Orotate + 5-Phospho-alpha-D-ribose 1-diphosphate (R01870, EC 2.4.2.10). Catalysed by orotate phosphoribosyltransferase: AF_1741.
(6) Orotidine 5'-phosphate => UMP. Orotidine 5'-phosphate <=> UMP + CO2 (R00965, EC 4.1.1.23). Catalysed by orotidine-5'-phosphate decarboxylase: AF_0929.

Reaction sequence 2
(1) 5-Amino-6-(1-D-ribitylamino)uracil => 5-Amino-5-(4-hydroxybenzyl)-6-(D-ribitylimino)-5,6-dihydrouracil. 5-Amino-6-(1-D-ribitylamino)uracil + L-Tyrosine + S-Adenosyl-L-methionine <=> 5-Amino-5-(4-hydroxybenzyl)-6-(D-ribitylimino)-5,6-dihydrouracil + Iminoglycine + L-Methionine + 5'-Deoxyadenosine (R12161, EC 2.5.1.147). Catalysed by 5-amino-6-(D-ribitylamino)uracil---L-tyrosine 4-hydroxyphenyl transferase: AF_0798.
(2) 5-Amino-5-(4-hydroxybenzyl)-6-(D-ribitylimino)-5,6-dihydrouracil => 7,8-Didemethyl-8-hydroxy-5-deazariboflavin. 5-Amino-5-(4-hydroxybenzyl)-6-(D-ribitylimino)-5,6-dihydrouracil + S-Adenosyl-L-methionine <=> 7,8-Didemethyl-8-hydroxy-5-deazariboflavin + Ammonia + L-Methionine + 5'-Deoxyadenosine (R12162, EC 4.3.1.32). Catalysed by 7,8-didemethyl-8-hydroxy-5-deazariboflavin synthase: AF_0797.
(3) New starting compound: (2S)-2-Phospholactate => (2S)-Lactyl-2-diphospho-5'-guanosine. (2S)-2-Phospholactate + GTP <=> (2S)-Lactyl-2-diphospho-5'-guanosine + Diphosphate (R09397, EC 2.7.7.68). Catalysed by 2-phospho-L-lactate/phosphoenolpyruvate guanylyltransferase: AF_2061.
(4) (2S)-Lactyl-2-diphospho-5'-guanosine + 7,8-Didemethyl-8-hydroxy-5-deazariboflavin => Coenzyme F420-0. 7,8-Didemethyl-8-hydroxy-5-deazariboflavin + (2S)-Lactyl-2-diphospho-5'-guanosine <=> Coenzyme F420-0 + GMP (R09398, EC 2.7.8.28). Catalysed by LPPG:FO 2-phospho-L-lactate transferase: AF_0917.
(5) Coenzyme F420-0 => Coenzyme F420-1. Coenzyme F420-0 + GTP + L-Glutamate <=> Coenzyme F420-1 + GDP + Orthophosphate (R09399, EC 6.3.2.31). Catalysed by coenzyme F420-0:L-glutamate ligase / coenzyme F420-1:gamma-L-glutamate ligase: AF_2256.
(6) Coenzyme F420-1 => Coenzyme F420. Coenzyme F420-1 + GTP + L-Glutamate <=> Coenzyme F420 + GDP + Orthophosphate (R09400, EC 6.3.2.34). Catalysed by coenzyme F420-0:L-glutamate ligase / coenzyme F420-1:gamma-L-glutamate ligase: AF_2256.

Reaction sequence 3
(1) UMP <=> UDP. ATP + UMP <=> ADP + UDP (R00158, EC 2.7.4.22). Catalysed by uridylate kinase: AF_2042.
(2) UDP <=> UTP. ATP + UDP <=> ADP + UTP (R00156, EC 2.7.4.6). Catalysed by nucleoside-diphosphate kinase: AF_0767.
(3) UTP => CTP. ATP + UTP + Ammonia <=> ADP + Orthophosphate + CTP (R00571, EC 6.3.4.2). Catalysed by CTP synthase: AF_0252. Alternatively: ATP + UTP + L-Glutamine + H2O <=> ADP + Orthophosphate + CTP + L-Glutamate (R00573, EC 6.3.4.2). Catalysed by CTP synthase: AF_0252.
(4) CTP <=> CDP. ATP + CDP <=> ADP + CTP (R00570, EC 2.7.4.6). Catalysed by nucleoside-diphosphate kinase: AF_0767.

Reaction sequence 4
(1) GTP => (8S)-3',8-Cyclo-7,8-dihydroguanosine 5'-triphosphate. GTP + S-Adenosyl-L-methionine + Reduced acceptor <=> (8S)-3',8-Cyclo-7,8-dihydroguanosine 5'-triphosphate + 5'-Deoxyadenosine + L-Methionine + Acceptor (R09394, EC 4.1.99.22). Catalysed by GTP 3',8-cyclase: AF_2006.
(2) (8S)-3',8-Cyclo-7,8-dihydroguanosine 5'-triphosphate => Precursor Z. (8S)-3',8-Cyclo-7,8-dihydroguanosine 5'-triphosphate + H2O <=> Precursor Z + Diphosphate (R11372, EC 4.6.1.17). Catalysed by cyclic pyranopterin monophosphate synthase: AF_2150.
(3) Precursor Z => Molybdopterin. Precursor Z + 2 Thiocarboxy-[sulfur-carrier protein] <=> Molybdopterin + 2 Sulfur-carrier protein (R09395, EC 2.8.1.12). Catalysed by molybdopterin synthase catalytic subunit: AF_2179.
(4) Molybdopterin => Adenylated molybdopterin. ATP + Molybdopterin <=> Diphosphate + Adenylated molybdopterin (R09726, EC 2.7.7.75). Catalysed by molybdopterin adenylyltransferase: AF_0265.
(5) Adenylated molybdopterin => Molybdoenzyme molybdenum cofactor. Adenylated molybdopterin + Molybdate <=> Molybdoenzyme molybdenum cofactor + AMP + H2O (R09735, EC 2.10.1.1). Catalysed by molybdopterin molybdotransferase: AF_0930, AF_0931.

Reaction sequence 5 (genes listed for only part of it)
(1) Glycine + NAD+ => ADP-5-ethyl-4-methylthiazole-2-carboxylate. NAD+ + Glycine + Hydrogen sulfide <=> Nicotinamide + ADP-5-ethyl-4-methylthiazole-2-carboxylate + 3 H2O (R12026, EC 2.4.2.59). Catalysed by sulfide-dependent adenosine diphosphate thiazole synthase: AF_0702.
(2) ADP-5-ethyl-4-methylthiazole-2-carboxylate => 2-(2-Carboxy-4-methylthiazol-5-yl)ethyl phosphate. Reaction R10711. No gene is listed for this step.
(3) New starting compound: Aminoimidazole ribotide => 4-Amino-2-methyl-5-(phosphooxymethyl)pyrimidine. Aminoimidazole ribotide + S-Adenosyl-L-methionine <=> 4-Amino-2-methyl-5-(phosphooxymethyl)pyrimidine + 5'-Deoxyadenosine + L-Methionine + Formate + CO (R03472, EC 4.1.99.17). Catalysed by phosphomethylpyrimidine synthase: AF_2412.
(4) 4-Amino-2-methyl-5-(phosphooxymethyl)pyrimidine => 4-Amino-5-hydroxymethyl-2-methylpyrimidine diphosphate. ATP + 4-Amino-2-methyl-5-(phosphooxymethyl)pyrimidine <=> ADP + 4-Amino-5-hydroxymethyl-2-methylpyrimidine diphosphate (R04509, EC 2.7.4.7). Catalysed by hydroxymethylpyrimidine/phosphomethylpyrimidine kinase: AF_2208.
(5) 4-Amino-5-hydroxymethyl-2-methylpyrimidine diphosphate + 2-(2-Carboxy-4-methylthiazol-5-yl)ethyl phosphate => Thiamin monophosphate. 4-Amino-5-hydroxymethyl-2-methylpyrimidine diphosphate + 2-(2-Carboxy-4-methylthiazol-5-yl)ethyl phosphate <=> Thiamin monophosphate + Diphosphate + CO2 (R10712, EC 2.5.1.3). Catalysed by thiamine-phosphate pyrophosphorylase: AF_2074.
(6) Thiamin monophosphate => Thiamin diphosphate. ATP + Thiamin monophosphate <=> ADP + Thiamin diphosphate (R00617, EC 2.7.4.16). Catalysed by thiamine-monophosphate kinase: AF_0733.

Reaction sequence 6
(1) IMP => N6-(1,2-Dicarboxyethyl)-AMP. GTP + IMP + L-Aspartate <=> GDP + Orthophosphate + N6-(1,2-Dicarboxyethyl)-AMP (R01135, EC 6.3.4.4). Catalysed by adenylosuccinate synthase: AF_0841.
(2) N6-(1,2-Dicarboxyethyl)-AMP => AMP. N6-(1,2-Dicarboxyethyl)-AMP <=> Fumarate + AMP (R01083, EC 4.3.2.2). Catalysed by adenylosuccinate lyase: AF_2242.
(3) AMP => ADP. ATP + AMP <=> 2 ADP (R00127, EC 2.7.4.3). Catalysed by adenylate kinase: AF_0676; adenylate kinase: AF_2001.
(4) ADP => ATP. ATP + NDP <=> ADP + Nucleoside triphosphate (R00331, EC 2.7.4.6). Catalysed by nucleoside-diphosphate kinase: AF_0767.

Reaction sequence 7 (genes listed for only part of it)
(1) Uroporphyrinogen III => Precorrin 2. 2 S-Adenosyl-L-methionine + Uroporphyrinogen III <=> 2 S-Adenosyl-L-homocysteine + Precorrin 2 (R03194, EC 2.1.1.107). Catalysed by uroporphyrin-III C-methyltransferase: AF_0422, AF_1243.
(2) Precorrin 2 => Sirohydrochlorin. Precorrin 2 + NAD+ <=> Sirohydrochlorin + NADH + H+ (R03947, EC 1.3.1.76). Catalysed by precorrin-2 dehydrogenase: AF_1592.
(3) Sirohydrochlorin => Cobalt-sirohydrochlorin. Sirohydrochlorin + Cobalt ion <=> Cobalt-sirohydrochlorin + 2 H+ (R05807, EC 4.99.1.3). Catalysed by sirohydrochlorin cobaltochelatase: AF_0721.
(4) Cobalt-sirohydrochlorin => Cobalt-factor III. Cobalt-sirohydrochlorin + S-Adenosyl-L-methionine <=> Cobalt-factor III + S-Adenosyl-L-homocysteine (R05808, EC 2.1.1.151). Catalysed by precorrin-2/cobalt-factor-2 C20-methyltransferase: AF_0727.
(5) Cobalt-factor III => Cobalt-precorrin 4. S-Adenosyl-L-methionine + Cobalt-factor III + Reduced acceptor <=> S-Adenosyl-L-homocysteine + Cobalt-precorrin 4 + Acceptor (R11580, EC 2.1.1.272). Catalysed by precorrin-3B C17-methyltransferase / cobalt-factor III methyltransferase: AF_0724.
(6) Cobalt-precorrin 4 => Cobalt-precorrin 5A. Cobalt-precorrin 4 + S-Adenosyl-L-methionine <=> Cobalt-precorrin 5A + S-Adenosyl-L-homocysteine (R05810, EC 2.1.1.271). Catalysed by precorrin-4/cobalt-precorrin-4 C11-methyltransferase: AF_0726.
(7) Cobalt-precorrin 5A => Cobalt-precorrin 5B. Cobalt-precorrin 5A + H2O <=> Cobalt-precorrin 5B + Acetaldehyde (R07772, EC 3.7.1.12). Catalysed by cobalt-precorrin 5A hydrolase: AF_0725.
(8) Cobalt-precorrin 5B => Cobalt-precorrin 6. Cobalt-precorrin 5B + S-Adenosyl-L-methionine <=> Cobalt-precorrin 6 + S-Adenosyl-L-homocysteine (R07773, EC 2.1.1.195). Catalysed by cobalt-precorrin-5B (C1)-methyltransferase: AF_0723.
(9) Cobalt-precorrin 6 => Cobalt-dihydro-precorrin 6. Reaction R05812. No gene is listed for this step.
(10) Cobalt-dihydro-precorrin 6 => Cobalt-precorrin 7. Cobalt-dihydro-precorrin 6 + S-Adenosyl-L-methionine <=> Cobalt-precorrin 7 + S-Adenosyl-L-homocysteine + CO2 (R07774, EC 2.1.1.196). Catalysed by cobalt-precorrin-6B (C15)-methyltransferase: AF_0732.
(11) Cobalt-precorrin 7 => Cobalt-precorrin 8. Cobalt-precorrin 7 + S-Adenosyl-L-methionine <=> Cobalt-precorrin 8 + S-Adenosyl-L-homocysteine (R07775, EC 2.1.1.289). Catalysed by cobalt-precorrin-7 (C5)-methyltransferase: AF_0722.
(12) Cobalt-precorrin 8 => Cobyrinate. Reaction R05814. No gene is listed for this step.
(13) Cobyrinate => Cob(II)yrinate a,c diamide. Cobyrinate + 2 L-Glutamine + 2 ATP + 2 H2O <=> Cob(II)yrinate a,c diamide + 2 L-Glutamate + 2 ADP + 2 Orthophosphate (R05815, EC 6.3.5.11). Catalysed by cobyrinic acid a,c-diamide synthase: AF_2229.

Reaction sequence 8 (genes listed for only part of it)
(1) L-Glutamyl-tRNA(Glu) => (S)-4-Amino-5-oxopentanoate. L-Glutamyl-tRNA(Glu) + NADPH + H+ <=> (S)-4-Amino-5-oxopentanoate + tRNA(Glu) + NADP+ (R04109, EC 1.2.1.70). Catalysed by glutamyl-tRNA reductase: AF_1975.
(2) (S)-4-Amino-5-oxopentanoate => 5-Aminolevulinate. 5-Aminolevulinate <=> (S)-4-Amino-5-oxopentanoate (R02272, EC 5.4.3.8). Catalysed by glutamate-1-semialdehyde 2,1-aminomutase: AF_1241.
(3) 5-Aminolevulinate => Porphobilinogen. 2 5-Aminolevulinate <=> Porphobilinogen + 2 H2O (R00036, EC 4.2.1.24). Catalysed by porphobilinogen synthase: AF_1974.
(4) Porphobilinogen => Hydroxymethylbilane. 4 Porphobilinogen + H2O <=> Hydroxymethylbilane + 4 Ammonia (R00084, EC 2.5.1.61). Catalysed by hydroxymethylbilane synthase: AF_1242.
(5) Hydroxymethylbilane => Uroporphyrinogen III. Hydroxymethylbilane <=> Uroporphyrinogen III + H2O (R03165, EC 4.2.1.75). Catalysed by uroporphyrinogen-III synthase: AF_0116.
(6) Uroporphyrinogen III => Precorrin 2. Reaction R03194 (AF_0422, AF_1243), as in step 1 of reaction sequence 7.
(7) Precorrin 2 => Sirohydrochlorin. Reaction R03947 (AF_1592), as in step 2 of reaction sequence 7.
(8) Sirohydrochlorin => Siroheme. Reaction R02864. No gene is listed for this step.

Reaction sequence 9 (genes listed for only part of it)
(1) GTP => 2,5-Diamino-6-(5-phospho-D-ribosylamino)pyrimidin-4(3H)-one. GTP + 4 H2O <=> Formate + 2,5-Diamino-6-(5-phospho-D-ribosylamino)pyrimidin-4(3H)-one + 2 Orthophosphate (R00425, EC 3.5.4.25). Catalysed by 3,4-dihydroxy 2-butanone 4-phosphate synthase / GTP cyclohydrolase II: AF_0484.
(2) 2,5-Diamino-6-(5-phospho-D-ribosylamino)pyrimidin-4(3H)-one => 2,5-Diamino-6-(5-phospho-D-ribitylamino)pyrimidin-4(3H)-one. 2,5-Diamino-6-(5-phospho-D-ribosylamino)pyrimidin-4(3H)-one + NADH + H+ <=> 2,5-Diamino-6-(5-phospho-D-ribitylamino)pyrimidin-4(3H)-one + NAD+ (R09375, EC 1.1.1.302). Catalysed by 2,5-diamino-6-(ribosylamino)-4(3H)-pyrimidinone 5'-phosphate reductase: AF_2007. Alternatively: 2,5-Diamino-6-(5-phospho-D-ribosylamino)pyrimidin-4(3H)-one + NADPH + H+ <=> 2,5-Diamino-6-(5-phospho-D-ribitylamino)pyrimidin-4(3H)-one + NADP+ (R09376, EC 1.1.1.302). Catalysed by 2,5-diamino-6-(ribosylamino)-4(3H)-pyrimidinone 5'-phosphate reductase: AF_2007.
(3) 2,5-Diamino-6-(5-phospho-D-ribitylamino)pyrimidin-4(3H)-one => 5-Amino-6-(5'-phospho-D-ribitylamino)uracil. Reaction R09377. No gene is listed for this step.
(4) 5-Amino-6-(5'-phospho-D-ribitylamino)uracil => 5-Amino-6-(1-D-ribitylamino)uracil. Reaction R07280. No gene is listed for this step.
(5) New starting compound: D-Ribulose 5-phosphate => L-3,4-Dihydroxybutan-2-one 4-phosphate. D-Ribulose 5-phosphate <=> L-3,4-Dihydroxybutan-2-one 4-phosphate + Formate (R07281, EC 4.1.99.12). Catalysed by 3,4-dihydroxy 2-butanone 4-phosphate synthase: AF_2107; 3,4-dihydroxy 2-butanone 4-phosphate synthase / GTP cyclohydrolase II: AF_0484.
(6) 5-Amino-6-(1-D-ribitylamino)uracil + L-3,4-Dihydroxybutan-2-one 4-phosphate => 6,7-Dimethyl-8-(D-ribityl)lumazine. 5-Amino-6-(1-D-ribitylamino)uracil + L-3,4-Dihydroxybutan-2-one 4-phosphate <=> 6,7-Dimethyl-8-(D-ribityl)lumazine + 2 H2O + Orthophosphate (R04457, EC 2.5.1.78). Catalysed by 6,7-dimethyl-8-ribityllumazine synthase: AF_2128.
(7) 6,7-Dimethyl-8-(D-ribityl)lumazine => Riboflavin. 2 6,7-Dimethyl-8-(D-ribityl)lumazine <=> Riboflavin + 5-Amino-6-(1-D-ribitylamino)uracil (R00066, EC 2.5.1.9). Catalysed by riboflavin synthase: AF_1416.
(8) Riboflavin => FMN. Reaction R00549. No gene is listed for this step.
(9) FMN => FAD. Reaction R00161. No gene is listed for this step.

Reaction sequence 10 (genes listed for only part of it)
(1) 3-Methyl-2-oxobutanoic acid => 2-Dehydropantoate. Reaction R01226. No gene is listed for this step.
(2) 2-Dehydropantoate => (R)-Pantoate. (R)-Pantoate + NADP+ <=> 2-Dehydropantoate + NADPH + H+ (R02472, EC 1.1.1.169). Catalysed by 2-dehydropantoate 2-reductase: AF_1695.
(3) (R)-Pantoate => (R)-4-Phosphopantoate. ATP + (R)-Pantoate <=> ADP + (R)-4-Phosphopantoate (R09378, EC 2.7.1.169). Catalysed by pantoate kinase: AF_1646.
(4) (R)-4-Phosphopantoate => D-4'-Phosphopantothenate. ATP + (R)-4-Phosphopantoate + beta-Alanine <=> AMP + Diphosphate + D-4'-Phosphopantothenate (R09379, EC 6.3.2.36). Catalysed by 4-phosphopantoate---beta-alanine ligase: AF_0927.
(5) D-4'-Phosphopantothenate => (R)-4'-Phosphopantothenoyl-L-cysteine. CTP + D-4'-Phosphopantothenate + L-Cysteine <=> CMP + Diphosphate + (R)-4'-Phosphopantothenoyl-L-cysteine (R04231, EC 6.3.2.5). Catalysed by phosphopantothenoylcysteine decarboxylase / phosphopantothenate---cysteine ligase: AF_1645.
(6) (R)-4'-Phosphopantothenoyl-L-cysteine => Pantetheine 4'-phosphate. (R)-4'-Phosphopantothenoyl-L-cysteine <=> Pantetheine 4'-phosphate + CO2 (R03269, EC 4.1.1.36). Catalysed by phosphopantothenoylcysteine decarboxylase / phosphopantothenate---cysteine ligase: AF_1645.
(7) Pantetheine 4'-phosphate => Dephospho-CoA. ATP + Pantetheine 4'-phosphate <=> Diphosphate + Dephospho-CoA (R03035, EC 2.7.7.3). Catalysed by pantetheine-phosphate adenylyltransferase: AF_2206.
(8) Dephospho-CoA => CoA. GTP + Dephospho-CoA <=> GDP + CoA (R12608, EC 2.7.1.237). Catalysed by GTP-dependent dephospho-CoA kinase: AF_1115.

Reaction sequence 11 (genes listed for only part of it)
(1) Cob(II)yrinate a,c diamide => Adenosyl cobyrinate a,c diamide. 2 ATP + 2 Cob(II)yrinate a,c diamide + [Reduced NADPH---hemoprotein reductase] <=> 2 Triphosphate + 2 Adenosyl cobyrinate a,c diamide + [Oxidized NADPH---hemoprotein reductase] (R12184, EC 2.5.1.17). Catalysed by cob(I)alamin adenosyltransferase: AF_1290.
(2) Adenosyl cobyrinate a,c diamide => Adenosyl cobyrinate hexaamide. Adenosyl cobyrinate a,c diamide + 4 L-Glutamine + 4 ATP + 4 H2O <=> Adenosyl cobyrinate hexaamide + 4 L-Glutamate + 4 Orthophosphate + 4 ADP (R05225, EC 6.3.5.10). Catalysed by adenosylcobyric acid synthase: AF_1338.
(3) Adenosyl cobyrinate hexaamide => Adenosyl cobinamide. ATP + Adenosyl cobyrinate hexaamide + (R)-1-Aminopropan-2-ol <=> ADP + Orthophosphate + Adenosyl cobinamide (R07302, EC 6.3.1.10). Catalysed by adenosylcobinamide-phosphate synthase: AF_1336.
(4) Adenosyl cobinamide => Adenosyl cobinamide phosphate. Reaction R05221 or R06558. No gene is listed for this step.
- Alternative to steps 3-4: Adenosyl cobyrinate hexaamide => Adenosyl cobinamide phosphate. Adenosyl cobyrinate hexaamide + D-1-Aminopropan-2-ol O-phosphate + ATP <=> Adenosyl cobinamide phosphate + ADP + Orthophosphate (R06529, EC 6.3.1.10). Catalysed by adenosylcobinamide-phosphate synthase: AF_1336.
(5) Adenosyl cobinamide phosphate => Adenosine-GDP-cobinamide. Reaction R05222. No gene is listed for this step.
(6) New starting compound: Dimethylbenzimidazole => N1-(5-Phospho-alpha-D-ribosyl)-5,6-dimethylbenzimidazole. Reaction R04148. No gene is listed for this step.
(7) N1-(5-Phospho-alpha-D-ribosyl)-5,6-dimethylbenzimidazole => alpha-Ribazole. Reaction R04594. No gene is listed for this step.
(8) Adenosine-GDP-cobinamide + alpha-Ribazole => Cobamide coenzyme. Cobamide coenzyme + GMP <=> Adenosine-GDP-cobinamide + alpha-Ribazole (R05223, EC 2.7.8.26). Catalysed by adenosylcobinamide-GDP ribazoletransferase: AF_0037, AF_2323.

Reaction sequence 12 (genes listed for only part of it)
(1) D-Glyceraldehyde 3-phosphate => (5-Formylfuran-3-yl)methyl phosphate. (5-Formylfuran-3-yl)methyl phosphate + Orthophosphate + 2 H2O <=> 2 D-Glyceraldehyde 3-phosphate (R10935, EC 4.2.3.153). Catalysed by (5-formylfuran-3-yl)methyl phosphate synthase: AF_2196.
(2) (5-Formylfuran-3-yl)methyl phosphate => [5-(Aminomethyl)furan-3-yl]methyl phosphate. Reaction R11038. No gene is listed for this step.
(3) [5-(Aminomethyl)furan-3-yl]methyl phosphate => [5-(Aminomethyl)furan-3-yl]methyl diphosphate. [5-(Aminomethyl)furan-3-yl]methyl phosphate + ATP <=> [5-(Aminomethyl)furan-3-yl]methyl diphosphate + ADP (R11039, EC 2.7.4.31). Catalysed by 5-(aminomethyl)-3-furanmethanol phosphate kinase: AF_0572.
(4) New starting compound: L-Tyrosine => Tyramine. L-Tyrosine <=> Tyramine + CO2 (R00736, EC 4.1.1.25). Catalysed by tyrosine decarboxylase / aspartate 1-decarboxylase: AF_2004.
(5) Tyramine => gamma-Glutamyltyramine. ATP + Tyramine + L-Glutamate <=> ADP + Orthophosphate + gamma-Glutamyltyramine (R10902, EC 6.3.4.24). Catalysed by tyramine---L-glutamate ligase: AF_1061.
(6) [5-(Aminomethyl)furan-3-yl]methyl diphosphate + gamma-Glutamyltyramine => (4-{4-[2-(gamma-L-Glutamylamino)ethyl]phenoxymethyl}furan-2-yl)methanamine. [5-(Aminomethyl)furan-3-yl]methyl diphosphate + gamma-Glutamyltyramine <=> (4-{4-[2-(gamma-L-Glutamylamino)ethyl]phenoxymethyl}furan-2-yl)methanamine + Diphosphate (R11040, EC 2.5.1.131). Catalysed by (4-(4-[2-(gamma-L-glutamylamino)ethyl]phenoxymethyl)furan-2-yl)methanamine synthase: AF_0479.

Reaction sequence 13 (genes listed for only part of it)
(1) L-Aspartate => Iminoaspartate. L-Aspartate + NAD+ <=> Iminoaspartate + NADH + H+ (R07410, EC 1.4.1.21). Catalysed by aspartate dehydrogenase: AF_1838. Alternatively: L-Aspartate + NADP+ <=> Iminoaspartate + NADPH + H+ (R07407, EC 1.4.1.21). Catalysed by aspartate dehydrogenase: AF_1838.
(2) Iminoaspartate => Quinolinate. Reaction R04292. No gene is listed for this step.
(3) Quinolinate => Nicotinate D-ribonucleotide. Nicotinate D-ribonucleotide + Diphosphate + CO2 <=> Quinolinate + 5-Phospho-alpha-D-ribose 1-diphosphate (R03348, EC 2.4.2.19). Catalysed by nicotinate-nucleotide pyrophosphorylase (carboxylating): AF_1839.
(4) Nicotinate D-ribonucleotide => Deamino-NAD+. Reaction R03005. No gene is listed for this step.
(5) Deamino-NAD+ => NAD+. ATP + Deamino-NAD+ + Ammonia <=> AMP + Diphosphate + NAD+ (R00189, EC 6.3.1.5). Catalysed by NAD+ synthase: AF_1000.

Reaction sequence 14 (genes listed for only part of it)
(1) Chorismate => 3-[(1-Carboxyvinyl)oxy]benzoate. Chorismate <=> 3-[(1-Carboxyvinyl)oxy]benzoate + H2O (R10666, EC 4.2.1.151). Catalysed by chorismate dehydratase: AF_0389.
(2) 3-[(1-Carboxyvinyl)oxy]benzoate => 6-Amino-6-deoxyfutalosine. S-Adenosyl-L-methionine + 3-[(1-Carboxyvinyl)oxy]benzoate + H2O <=> 6-Amino-6-deoxyfutalosine + L-Methionine + HCO3- (R10667, EC 2.5.1.120). Catalysed by aminodeoxyfutalosine synthase: AF_0388.
(3) 6-Amino-6-deoxyfutalosine => Dehypoxanthine futalosine. Reaction R10668. No gene is listed for this step.
(4) Dehypoxanthine futalosine => Cyclic dehypoxanthine futalosine. Dehypoxanthine futalosine + S-Adenosyl-L-methionine <=> Cyclic dehypoxanthine futalosine + 5'-Deoxyadenosine + L-Methionine (R08588, EC 1.21.98.1). Catalysed by cyclic dehypoxanthinyl futalosine synthase: AF_0390.
(5) Cyclic dehypoxanthine futalosine => 1,4-Dihydroxy-6-naphthoate. Cyclic dehypoxanthine futalosine <=> 1,4-Dihydroxy-6-naphthoate + Glycerone (R08589, EC 4.1.99.29). Catalysed by 5,8-dihydroxy-2-naphthoate synthase: AF_1704.

Reaction sequence 15 (genes listed for only part of it)
(1) Siroheme => 12,18-Didecarboxysiroheme. Reaction R12000. No gene is listed for this step.
(2) 12,18-Didecarboxysiroheme <=> Fe-coproporphyrin III (R12001). Catalysed by Fe-coproporphyrin III synthase: AF_1125.
(3) Fe-coproporphyrin III => Heme. Fe-coproporphyrin III + 2 S-Adenosyl-L-methionine <=> Heme + 2 CO2 + 2 5'-Deoxyadenosine + 2 L-Methionine (R12002, EC 1.3.98.6). Catalysed by AdoMet-dependent heme synthase: AF_2413.

Further reactions
- Precorrin 2 => Precorrin 3A. S-Adenosyl-L-methionine + Precorrin 2 <=> S-Adenosyl-L-homocysteine + Precorrin 3A + H+ (R03948, EC 2.1.1.130). Catalysed by precorrin-2/cobalt-factor-2 C20-methyltransferase: AF_0727.
- Precorrin 3B => Precorrin 4. S-Adenosyl-L-methionine + Precorrin 3B <=> S-Adenosyl-L-homocysteine + Precorrin 4 (R05180, EC 2.1.1.131). Catalysed by precorrin-3B C17-methyltransferase / cobalt-factor III methyltransferase: AF_0724.
- Precorrin 4 => Precorrin 5. S-Adenosyl-L-methionine + Precorrin 4 <=> S-Adenosyl-L-homocysteine + Precorrin 5 (R05181, EC 2.1.1.133). Catalysed by precorrin-4/cobalt-precorrin-4 C11-methyltransferase: AF_0726.
- Hydrogenobyrinate => Hydrogenobyrinate a,c diamide. Hydrogenobyrinate + 2 L-Glutamine + 2 ATP + 2 H2O <=> Hydrogenobyrinate a,c diamide + 2 Orthophosphate + 2 L-Glutamate + 2 ADP (R05224, EC 6.3.5.9). Catalysed by cobyrinic acid a,c-diamide synthase: AF_2229.
- L-Glutamate => L-Glutamyl-tRNA(Glu). tRNA(Glu) + L-Glutamate + ATP <=> L-Glutamyl-tRNA(Glu) + Diphosphate + AMP (R05578, EC 6.1.1.17). Catalysed by glutamyl-tRNA synthetase: AF_0260.
- Adenylyl-[sulfur-carrier protein] => Thiocarboxy-[sulfur-carrier protein]. [Enzyme]-S-sulfanylcysteine + Adenylyl-[sulfur-carrier protein] + Reduced acceptor <=> AMP + Thiocarboxy-[sulfur-carrier protein] + [Enzyme]-cysteine + Acceptor (R07461, EC 2.8.1.4). Catalysed by tRNA uracil 4-sulfurtransferase: AF_0879.
- 4-Hydroxybenzoate + all-trans-Polyprenyl diphosphate => 4-Hydroxy-3-polyprenylbenzoate. all-trans-Polyprenyl diphosphate + 4-Hydroxybenzoate <=> 4-Hydroxy-3-polyprenylbenzoate + Diphosphate (R05000, EC 2.5.1.39). Catalysed by 4-hydroxybenzoate polyprenyltransferase: AF_2176.
- 4-Hydroxy-3-polyprenylbenzoate => 2-Polyprenylphenol. 2-Polyprenylphenol + CO2 <=> 4-Hydroxy-3-polyprenylbenzoate (R04985, EC 4.1.1.98). Catalysed by 4-hydroxy-3-polyprenylbenzoate decarboxylase: AF_0209; flavin prenyltransferase: AF_1214.
- D-Fructose 6-phosphate => D-Mannose 6-phosphate. D-Mannose 6-phosphate <=> D-Fructose 6-phosphate (R00772, EC 5.3.1.8). Catalysed by mannose-6-phosphate isomerase: AF_0035.
- UDP-glucose => UDP-glucuronate. UDP-glucose + H2O + 2 NAD+ <=> UDP-glucuronate + 2 NADH + 2 H+ (R00286, EC 1.1.1.22). Catalysed by UDPglucose 6-dehydrogenase: AF_0302, AF_0596.
- L-Valine <=> 3-Methyl-2-oxobutanoic acid. L-Valine + 2-Oxoglutarate <=> 3-Methyl-2-oxobutanoic acid + L-Glutamate (R01214, EC 2.6.1.42). Catalysed by branched-chain amino acid aminotransferase: AF_0933.
- L-Aspartate => beta-Alanine. L-Aspartate <=> beta-Alanine + CO2 (R00489, EC 4.1.1.11). Catalysed by tyrosine decarboxylase / aspartate 1-decarboxylase: AF_2004.
- Tetrahydrofolate => 5,10-Methylenetetrahydrofolate. 5,10-Methylenetetrahydrofolate + Glycine + H2O <=> Tetrahydrofolate + L-Serine (R00945, EC 2.1.2.1). Catalysed by glycine hydroxymethyltransferase: AF_0852.
- D-Ribose 5-phosphate + D-Glyceraldehyde 3-phosphate + L-Glutamine => Pyridoxal phosphate. D-Ribose 5-phosphate + D-Glyceraldehyde 3-phosphate + L-Glutamine <=> Pyridoxal phosphate + L-Glutamate + 3 H2O + Orthophosphate (R10089, EC 4.3.3.6). Catalysed by pyridoxal 5'-phosphate synthase pdxS subunit: AF_0508; pyridoxal 5'-phosphate synthase pdxT subunit: AF_0509.
- Phylloquinone => Phylloquinol. Phylloquinone + NADH + H+ <=> Phylloquinol + NAD+ (R03816, EC 1.6.5.2). Catalysed by NAD(P)H dehydrogenase (quinone): AF_0343.
- Heme => Heme O. Heme + H2O + trans,trans-Farnesyl diphosphate <=> Heme O + Diphosphate (R07411, EC 2.5.1.141). Catalysed by heme o synthase: AF_2036.
- 7,8-Dihydroneopterin 3'-triphosphate => 6-Pyruvoyltetrahydropterin. 7,8-Dihydroneopterin 3'-triphosphate <=> 6-Pyruvoyltetrahydropterin + Triphosphate (R04286, EC 4.2.3.12). Catalysed by 6-pyruvoyltetrahydropterin/6-carboxytetrahydropterin synthase: AF_0440.
- 4-Methyl-5-(2-phosphooxyethyl)thiazole + 4-Amino-5-hydroxymethyl-2-methylpyrimidine diphosphate => Thiamin monophosphate. 4-Amino-5-hydroxymethyl-2-methylpyrimidine diphosphate + 4-Methyl-5-(2-phosphooxyethyl)thiazole <=> Diphosphate + Thiamin monophosphate (R03223, EC 2.5.1.3). Catalysed by thiamine-phosphate pyrophosphorylase: AF_2074.
- Menaquinone => Menaquinol. Menaquinone + H+ + NADH <=> Menaquinol + NAD+ (R02964, EC 1.6.5.2). Catalysed by NAD(P)H dehydrogenase (quinone): AF_0343.
- NAD+ => NADP+. ATP + NAD+ <=> ADP + NADP+ (R00104, EC 2.7.1.23). Catalysed by NAD+ kinase: AF_2373.
- 6-Hydroxymethyl-7,8-dihydropterin diphosphate => N-[(7,8-Dihydropterin-6-yl)methyl]-4-(beta-D-ribofuranosyl)aniline 5'-phosphate. 6-Hydroxymethyl-7,8-dihydropterin diphosphate + 4-(beta-D-Ribofuranosyl)aniline 5'-phosphate <=> N-[(7,8-Dihydropterin-6-yl)methyl]-4-(beta-D-ribofuranosyl)aniline 5'-phosphate + Diphosphate (R10339, EC 2.5.1.105). Catalysed by 7,8-dihydropterin-6-yl-methyl-4-(beta-D-ribofuranosyl)aminobenzene 5'-phosphate synthase: AF_0719, AF_2383.
- 4-Amino-5-hydroxymethyl-2-methylpyrimidine => 4-Amino-2-methyl-5-(phosphooxymethyl)pyrimidine. ATP + 4-Amino-5-hydroxymethyl-2-methylpyrimidine <=> ADP + 4-Amino-2-methyl-5-(phosphooxymethyl)pyrimidine (R03471, EC 2.7.1.49). Catalysed by hydroxymethylpyrimidine/phosphomethylpyrimidine kinase: AF_2208.
- 5-(2-Hydroxyethyl)-4-methylthiazole => 4-Methyl-5-(2-phosphooxyethyl)thiazole. ATP + 5-(2-Hydroxyethyl)-4-methylthiazole <=> ADP + 4-Methyl-5-(2-phosphooxyethyl)thiazole (R04448, EC 2.7.1.50). Catalysed by hydroxyethylthiazole kinase: AF_2075.
- L-Methionine => S-Adenosyl-L-methionine. Orthophosphate + Diphosphate + S-Adenosyl-L-methionine <=> ATP + L-Methionine + H2O (R00177, EC 2.5.1.6). Catalysed by S-adenosylmethionine synthetase: AF_0050.
- Nicotinate => Nicotinate D-ribonucleotide. Nicotinate D-ribonucleotide + Diphosphate + ADP + Orthophosphate <=> Nicotinate + 5-Phospho-alpha-D-ribose 1-diphosphate + ATP + H2O + H+ (R01724, EC 6.3.4.21). Catalysed by nicotinate phosphoribosyltransferase: AF_0821.
- Cob(I)alamin => Cobamide coenzyme. ATP + Cob(I)alamin <=> Triphosphate + Cobamide coenzyme (R01492, EC 2.5.1.17). Catalysed by cob(I)alamin adenosyltransferase: AF_1290.
- L-Cysteine => [Enzyme]-S-sulfanylcysteine. [Enzyme]-cysteine + L-Cysteine <=> [Enzyme]-S-sulfanylcysteine + L-Alanine (R07460, EC 2.8.1.7). Catalysed by cysteine desulfurase: AF_0186, AF_0564.

This pathway is Biosynthesis of cofactors - Archaeoglobus fulgidus DSM 4304.
KEGG pathway afu01240
Class: Pathway map

Modules complete in this genome
- Adenine ribonucleotide biosynthesis, IMP => ADP,ATP (M00049)
- De novo pyrimidine biosynthesis, glutamine (+ PRPP) => UMP (M00051)
- Pyrimidine ribonucleotide biosynthesis, UMP => UDP/UTP,CDP/CTP (M00052)
- F420 biosynthesis, archaea (M00378)
- Molybdenum cofactor biosynthesis, GTP => molybdenum cofactor (M00880)
- Pyridoxal phosphate biosynthesis, R5P + glyceraldehyde-3P + glutamine => pyridoxal-P (M00916)
- Thiamine biosynthesis, archaea, AIR (+ NAD+) => TMP/TPP (M00896)
